Reactions with no subsystem in an organism or community that the file does not name (part 1 of 11)
Subsystem of pairedModel_AS40_Kbase.sbml_6B07_Kbase (ashi198/FBA_analysis), a genome-scale metabolic model of an organism or community that the file does not name. It holds 1848 reactions.

- NAD + L Malate <=> H plus + NADH + Oxaloacetate in the cytosol_0. S malate NAD plus oxidoreductase, no gene assigned. PROTEIN_ASSOCIATION:AS40.fsa_assembly.RAST.CDS.2053
- ATP + Oxaloacetate => ADP + CO2 + Phosphoenolpyruvate in the cytosol_0. ATP oxaloacetate carboxy lyase transphosphorylatingphosphoenolpyruvate forming, no gene assigned. PROTEIN_ASSOCIATION:(AS40.fsa_assembly.RAST.CDS.1460 or AS40.fsa_assembly.RAST.CDS.463)
- H plus + ADP + Phosphoenolpyruvate => ATP + Pyruvate in the cytosol_0. ATP pyruvate 2 O phosphotransferase, no gene assigned. PROTEIN_ASSOCIATION:AS40.fsa_assembly.RAST.CDS.1338
- ATP + Pyruvate + H2CO3 <=> H plus + ADP + Oxaloacetate + Phosphate in the cytosol_0. Pyruvate carbon dioxide ligase ADP forming, no gene assigned. PROTEIN_ASSOCIATION:(AS40.fsa_assembly.RAST.CDS.1938 or AS40.fsa_assembly.RAST.CDS.748)
- H plus + Oxaloacetate + Phosphate <=> CO2 + Phosphoenolpyruvate + H2O in the cytosol_0. phosphate oxaloacetate carboxy lyase adding phosphatephosphoenolpyruvate forming, no gene assigned. PROTEIN_ASSOCIATION:AS40.fsa_assembly.RAST.CDS.1007
- 2 Phospho D glycerate <=> Phosphoenolpyruvate + H2O in the cytosol_0. 2 phospho D glycerate hydro lyase phosphoenolpyruvate forming, no gene assigned. PROTEIN_ASSOCIATION:AS40.fsa_assembly.RAST.CDS.1902
- Phosphoenolpyruvate + H2O + D Arabinose5 phosphate => Phosphate + 3 Deoxy D manno octulosonate8 phosphate in the cytosol_0. phosphoenolpyruvate D arabinose 5 phosphate C 1 carboxyvinyltransferase phosphate hydrolysing 2 carboxy 2 oxoethyl forming, no gene assigned. PROTEIN_ASSOCIATION:AS40.fsa_assembly.RAST.CDS.576
- H2O + 3 Deoxy D manno octulosonate8 phosphate => Phosphate + KDO in the cytosol_0. 3 Deoxy D manno octulosonate 8 phosphate 8 phosphohydrolase, no gene assigned. PROTEIN_ASSOCIATION:(AS40.fsa_assembly.RAST.CDS.3714 or AS40.fsa_assembly.RAST.CDS.291)
- CTP + KDO => PPi + H plus + CMP KDO in the cytosol_0. CTP 3 deoxy D manno octulosonate cytidylyltransferase, no gene assigned. PROTEIN_ASSOCIATION:(AS40.fsa_assembly.RAST.CDS.3213 or AS40.fsa_assembly.RAST.CDS.3216)
- H plus + NADPH + Acetoacetyl CoA => NADP + S 3 Hydroxybutyryl CoA in the cytosol_0. S 3 Hydroxybutanoyl CoA NADP plus oxidoreductase, no gene assigned. PROTEIN_ASSOCIATION:AS40.fsa_assembly.RAST.CDS.2965
- S 3 Hydroxybutyryl CoA => H2O + Crotonyl CoA in the cytosol_0. S 3 Hydroxybutanoyl CoA hydro lyase, no gene assigned. PROTEIN_ASSOCIATION:AS40.fsa_assembly.RAST.CDS.1408
- FADH2 + Crotonyl CoA => H plus + FAD + Butyryl CoA in the cytosol_0. Butanoyl CoA oxygen 2 oxidoreductase, no gene assigned. PROTEIN_ASSOCIATION:(AS40.fsa_assembly.RAST.CDS.1955 or AS40.fsa_assembly.RAST.CDS.545)
- H plus + Oxalosuccinate => CO2 + 2 Oxoglutarate in the cytosol_0. oxalosuccinate carboxy lyase 2 oxoglutarate forming, no gene assigned. PROTEIN_ASSOCIATION:AS40.fsa_assembly.RAST.CDS.2455
- H plus + TPP + 2 Oxoglutarate => CO2 + 3 Carboxy 1 hydroxypropyl ThPP in the cytosol_0. R00621, no gene assigned. PROTEIN_ASSOCIATION:AS40.fsa_assembly.RAST.CDS.938
- Lipoamide + 3 Carboxy 1 hydroxypropyl ThPP <=> TPP + S Succinyldihydrolipoamide in the cytosol_0. R03316, no gene assigned. PROTEIN_ASSOCIATION:AS40.fsa_assembly.RAST.CDS.938
- H plus + TPP + Pyruvate => CO2 + 2 Hydroxyethyl ThPP in the cytosol_0. pyruvate thiamin diphosphate acetaldehydetransferase decarboxylating, no gene assigned. PROTEIN_ASSOCIATION:((AS40.fsa_assembly.RAST.CDS.2163 and AS40.fsa_assembly.RAST.CDS.2164) or (AS40.fsa_assembly.RAST.CDS.840 and AS40.fsa_assembly.RAST.CDS.1752))
- Lipoamide + 2 Hydroxyethyl ThPP => TPP + S Acetyldihydrolipoamide in the cytosol_0. R03270, no gene assigned. PROTEIN_ASSOCIATION:(AS40.fsa_assembly.RAST.CDS.840 and AS40.fsa_assembly.RAST.CDS.1752)
- Lipoamide + 2 Methyl 1 hydroxypropyl TPP <=> TPP + S 2 Methylpropionyl dihydrolipoamide in the cytosol_0. R07600, no gene assigned. PROTEIN_ASSOCIATION:(AS40.fsa_assembly.RAST.CDS.2507 and AS40.fsa_assembly.RAST.CDS.2507)
- H plus + TPP + 3MOP => CO2 + 2 Methyl 1 hydroxybutyl TPP in the cytosol_0. R07603, no gene assigned. PROTEIN_ASSOCIATION:(AS40.fsa_assembly.RAST.CDS.2507 and AS40.fsa_assembly.RAST.CDS.2507)
- Lipoamide + 2 Methyl 1 hydroxybutyl TPP <=> TPP + S 2 Methylbutanoyl dihydrolipoamide E in the cytosol_0. R07604, no gene assigned. PROTEIN_ASSOCIATION:(AS40.fsa_assembly.RAST.CDS.2507 and AS40.fsa_assembly.RAST.CDS.2507)
- Lipoamide + 3 Methyl 1 hydroxybutyl TPP <=> TPP + S 3 Methylbutanoyl dihydrolipoamide E in the cytosol_0. R07602, no gene assigned. PROTEIN_ASSOCIATION:(AS40.fsa_assembly.RAST.CDS.2507 and AS40.fsa_assembly.RAST.CDS.2507)
- H plus + TPP + 3 Methyl 2 oxobutanoate => 2 Methyl 1 hydroxypropyl TPP + CO2 in the cytosol_0. R07599, no gene assigned. PROTEIN_ASSOCIATION:(AS40.fsa_assembly.RAST.CDS.2507 and AS40.fsa_assembly.RAST.CDS.2507)
- H plus + TPP + 4MOP => CO2 + 3 Methyl 1 hydroxybutyl TPP in the cytosol_0. R07601, no gene assigned. PROTEIN_ASSOCIATION:(AS40.fsa_assembly.RAST.CDS.2507 and AS40.fsa_assembly.RAST.CDS.2507)
- 2 Hydroxyethyl ThPP + 2 Oxobutyrate <=> TPP + 2 Aceto 2 hydroxybutanoate in the cytosol_0. S 2 Aceto 2 hydroxybutanoate pyruvate lyase carboxylating, no gene assigned. PROTEIN_ASSOCIATION:(AS40.fsa_assembly.RAST.CDS.2164 and AS40.fsa_assembly.RAST.CDS.2163)
- 0.00280616 TPP + 0.179456 L Serine + 0.00280616 CoA + 40.1102 ATP + 0.00280616 UDP N acetylglucosamine + 0.00280616 NAD + 0.0106716 dCTP + 0.00280616 NADP + 35.5403 H2O + 0.00280616 ACP + DNA replication + 0.00280616 Ubiquinone 8 + 0.50987 Glycine + 0.200831 L Aspartate + 0.135407 GTP + 0.00280616 Sulfate + 0.0841036 CTP + 0.0761465 L Cysteine + 0.219088 L Glutamate + 0.00280616 10 Formyltetrahydrofolate + 0.00280616 5 Methyltetrahydrofolate + 0.00280616 S Adenosyl L methionine + 0.0213753 dATP + 0.154519 L Phenylalanine + 0.427934 L Alanine + 0.00280616 Pyridoxal phosphate + 0.00280616 FAD + 0.00280616 Menaquinone 8 + 0.00280616 2 Demethylmenaquinone 8 + 0.0311453 phosphatidylethanolamine dioctadecanoyl + 0.00280616 Cu2 plus + 0.00280616 Tetrahydrofolate + 0.246697 L Arginine + 0.0908319 UTP + 0.0213753 TTP + 0.219088 L Glutamine + 0.184355 L Proline + 0.0106716 dGTP + 0.00280616 K plus + 0.120677 L Tyrosine + 0.127801 L Methionine + 0.00280616 Heme + 0.00280616 Riboflavin + 0.00280616 FMN + 0.241799 L Isoleucine + 0.211073 L Threonine + RNA transcription + 0.375389 L Leucine + 0.00280616 BIOT + Protein biosynthesis + 0.0472019 L Tryptophan + 0.0792636 L Histidine + 0.285438 L Lysine + 0.00280616 Mg + 0.00280616 Fe2 plus + 0.00280616 Zn2 plus + 0.00280616 fe3 + 0.00280616 Mn2 plus + 0.00280616 Co2 plus + 0.00280616 Putrescine + 0.00280616 GSH + 0.00280616 Calomide + 0.352233 L Valine + 0.00280616 Siroheme + 0.0250106 Bactoprenyl diphosphate + 0.0250106 Peptidoglycan polymer n subunits + 0.200831 L Asparagine + 0.0250106 core oligosaccharide lipid A + 0.0311453 Phosphatidylglycerol dioctadecanoyl + 0.00280616 Cl + 0.00280616 Ca2 plus + 0.0311453 Stearoylcardiolipin B subtilis + 0.00280616 Spermidine => 0.484612 PPi + 40 H plus + 40 ADP + 39.9972 Phosphate + 0.00280616 apo ACP + 0.00280616 Cobinamide + 0.0250106 Peptidoglycan polymer n 1 subunits + 0.00280616 Dimethylbenzimidazole + Biomass in the cytosol_0. GramNegativeBiomass auto biomass, no gene assigned. PROTEIN_ASSOCIATION:
PROTEIN_CLASS:
- NAD + Dihydrolipolprotein <=> H plus + NADH + Lipoylprotein in the cytosol_0. dihydrolipoylprotein NAD plus oxidoreductase, no gene assigned. PROTEIN_ASSOCIATION:(AS40.fsa_assembly.RAST.CDS.2740 or AS40.fsa_assembly.RAST.CDS.2782)
- 5 H plus + 3 NADH + Nitrite => 3 NAD + 2 H2O + NH3 in the cytosol_0. NIRBD RXNc, no gene assigned. PROTEIN_ASSOCIATION:(AS40.fsa_assembly.RAST.CDS.1926 or ((AS40.fsa_assembly.RAST.CDS.2820 or AS40.fsa_assembly.RAST.CDS.2819) and AS40.fsa_assembly.RAST.CDS.2826))
- H plus + NADH + Menaquinone 8 => NAD + Menaquinol 8 in the cytosol_0. NADH dehydrogenase menaquinone 8 0 protons, no gene assigned. PROTEIN_ASSOCIATION:(AS40.fsa_assembly.RAST.CDS.668 or AS40.fsa_assembly.RAST.CDS.2783)
- 2 Demethylmenaquinol 8 + S Adenosyl L methionine <=> H plus + S Adenosyl homocysteine + Menaquinol 8 in the cytosol_0. ADOMET DMK METHYLTRANSFER RXNc, no gene assigned. PROTEIN_ASSOCIATION:AS40.fsa_assembly.RAST.CDS.1817
- S Adenosyl L methionine + UroporphyrinogenIII <=> H plus + S Adenosyl homocysteine + Precorrin 1 in the cytosol_0. S adenosyl L methionine uroporphyrinogen III C methyltransferase, no gene assigned. PROTEIN_ASSOCIATION:(AS40.fsa_assembly.RAST.CDS.242 or AS40.fsa_assembly.RAST.CDS.3468)
- S Adenosyl L methionine + Precorrin 1 <=> S Adenosyl homocysteine + Precorrin 2 in the cytosol_0. S adenosyl L methionine precorrin 1 C methyltransferase, no gene assigned. PROTEIN_ASSOCIATION:(AS40.fsa_assembly.RAST.CDS.3468 or AS40.fsa_assembly.RAST.CDS.242)
- H2O + S Adenosyl homocysteine <=> Adenosine + Homocysteine in the cytosol_0. S Adenosyl L homocysteine hydrolase, no gene assigned. PROTEIN_ASSOCIATION:AS40.fsa_assembly.RAST.CDS.1478
- L Serine + Homocysteine <=> H2O + Cystathionine in the cytosol_0. L Serine hydro lyase adding homocysteine, no gene assigned. PROTEIN_ASSOCIATION:AS40.fsa_assembly.RAST.CDS.2537
- Homocysteine + 5 Methyltetrahydropteroyltri L glutamate <=> Tetrahydropteroyltri L glutamate + L Methionine in the cytosol_0. 5 Methyltetrahydropteroyltri L glutamate L homocysteine S methyltransferase, no gene assigned. PROTEIN_ASSOCIATION:AS40.fsa_assembly.RAST.CDS.2788
- ATP + H2O + L Methionine => PPi + H plus + Phosphate + S Adenosyl L methionine in the cytosol_0. ATP L methionine S adenosyltransferase, no gene assigned. PROTEIN_ASSOCIATION:AS40.fsa_assembly.RAST.CDS.2161
- S Adenosyl L methionine + Tetrahydropteroyltri L glutamate => H plus + S Adenosyl homocysteine + 5 Methyltetrahydropteroyltri L glutamate in the cytosol_0. Methyltransferase, no gene assigned. PROTEIN_ASSOCIATION:AS40.fsa_assembly.RAST.CDS.2788
- NAD + Phosphate + Glyceraldehyde3 phosphate <=> H plus + NADH + 1 3 Bisphospho D glycerate in the cytosol_0. D glyceraldehyde 3 phosphate NAD plus oxidoreductase phosphorylating, no gene assigned. PROTEIN_ASSOCIATION:(AS40.fsa_assembly.RAST.CDS.721 or AS40.fsa_assembly.RAST.CDS.2905 or AS40.fsa_assembly.RAST.CDS.10)
- CoA + NAD + Acetaldehyde <=> H plus + Acetyl CoA + NADH in the cytosol_0. acetaldehyde NAD plus oxidoreductase CoA acetylating, no gene assigned. PROTEIN_ASSOCIATION:(AS40.fsa_assembly.RAST.CDS.3598 or AS40.fsa_assembly.RAST.CDS.3163)
- 2 Acetyl CoA => CoA + Acetoacetyl CoA in the cytosol_0. Acetyl CoA acetyl CoA C acetyltransferase, no gene assigned. PROTEIN_ASSOCIATION:AS40.fsa_assembly.RAST.CDS.2795
- H plus + NADH + Acetoacetyl CoA => NAD + S 3 Hydroxybutyryl CoA in the cytosol_0. S 3 Hydroxybutanoyl CoA NAD plus oxidoreductase, no gene assigned. PROTEIN_ASSOCIATION:(AS40.fsa_assembly.RAST.CDS.2218 or AS40.fsa_assembly.RAST.CDS.1408)
- Succinyl CoA + Acetoacetate <=> Acetoacetyl CoA + Succinate in the cytosol_0. succinyl CoA acetoacetate CoA transferase, no gene assigned. PROTEIN_ASSOCIATION:(AS40.fsa_assembly.RAST.CDS.1623 or AS40.fsa_assembly.RAST.CDS.1622)
- CoA + ATP + Succinate <=> ADP + Phosphate + Succinyl CoA in the cytosol_0. Succinate CoA ligase ADP forming, no gene assigned. PROTEIN_ASSOCIATION:(AS40.fsa_assembly.RAST.CDS.3033 and AS40.fsa_assembly.RAST.CDS.318)
- Dihydrolipoamide + Succinyl CoA <=> CoA + S Succinyldihydrolipoamide in the cytosol_0. succinyl CoA enzyme N6 dihydrolipoyllysine S succinyltransferase, no gene assigned. PROTEIN_ASSOCIATION:AS40.fsa_assembly.RAST.CDS.937
- Succinyl CoA => L methylmalonyl CoA in the cytosol_0. Methylmalonyl CoA CoA carbonylmutase, no gene assigned. PROTEIN_ASSOCIATION:(AS40.fsa_assembly.RAST.CDS.2360 or AS40.fsa_assembly.RAST.CDS.500 or AS40.fsa_assembly.RAST.CDS.502)
- 5 H plus + Succinyl CoA + 3 Oxoadipate <=> Succinate + 3 Oxoadipyl CoA in the cytosol_0. Succinyl CoA 3 oxoadipate CoA transferase, no gene assigned. PROTEIN_ASSOCIATION:(AS40.fsa_assembly.RAST.CDS.1623 or AS40.fsa_assembly.RAST.CDS.1622)
- Ubiquinone 8 + Succinate => Fumarate + Ubiquinol 8 in the cytosol_0. fumarate reductase complex ie FRD involved in anaerobic respiration repressed in aerobic respiration, no gene assigned. PROTEIN_ASSOCIATION:(AS40.fsa_assembly.RAST.CDS.1031 or AS40.fsa_assembly.RAST.CDS.1032 or AS40.fsa_assembly.RAST.CDS.1033)
- L Malate <=> Fumarate + H2O in the cytosol_0. S malate hydro lyase fumarate forming, no gene assigned. PROTEIN_ASSOCIATION:AS40.fsa_assembly.RAST.CDS.2528
- Adenylosuccinate <=> Fumarate + AMP in the cytosol_0. N6 1 2 dicarboxyethylAMP AMP lyase fumarate forming, no gene assigned. PROTEIN_ASSOCIATION:(AS40.fsa_assembly.RAST.CDS.2284 or AS40.fsa_assembly.RAST.CDS.2284)
- L Argininosuccinate <=> Fumarate + L Arginine in the cytosol_0. 2 Nomega L argininosuccinate arginine lyase fumarate forming, no gene assigned. PROTEIN_ASSOCIATION:AS40.fsa_assembly.RAST.CDS.2189
- H plus + L Arginine => CO2 + Agmatine in the cytosol_0. L arginine carboxy lyase agmatine forming, no gene assigned. PROTEIN_ASSOCIATION:AS40.fsa_assembly.RAST.CDS.1726
- H2O + Agmatine => Urea + Putrescine in the cytosol_0. Agmatine amidinohydrolase, no gene assigned. PROTEIN_ASSOCIATION:AS40.fsa_assembly.RAST.CDS.1727
- H plus + Fumarate + Acetoacetate <=> H2O + Fumarylacetoacetate in the cytosol_0. 4 fumarylacetoacetate fumarylhydrolase, no gene assigned. PROTEIN_ASSOCIATION:(AS40.fsa_assembly.RAST.CDS.3376 or (AS40.fsa_assembly.RAST.CDS.2041 or AS40.fsa_assembly.RAST.CDS.2107))
- SAICAR <=> H plus + Fumarate + AICAR in the cytosol_0. 1 5 Phosphoribosyl 5 amino 4 N succinocarboxamide imidazole AMP lyase, no gene assigned. PROTEIN_ASSOCIATION:AS40.fsa_assembly.RAST.CDS.2284
- ATP + Riboflavin <=> H plus + ADP + FMN in the cytosol_0. ATP riboflavin 5 phosphotransferase, no gene assigned. PROTEIN_ASSOCIATION:AS40.fsa_assembly.RAST.CDS.1100
- ATP + FMN => PPi + FAD in the cytosol_0. ATP FMN adenylyltransferase, no gene assigned. PROTEIN_ASSOCIATION:AS40.fsa_assembly.RAST.CDS.1100
- NAD + S 3 Hydroxytetradecanoyl CoA <=> H plus + NADH + 3 Oxotetradecanoyl CoA in the cytosol_0. S 3 Hydroxytetradecanoyl CoA NAD plus oxidoreductase, no gene assigned. PROTEIN_ASSOCIATION:AS40.fsa_assembly.RAST.CDS.2218
- ATP + D Tagatose 6 phosphate <=> H plus + ADP + D Tagatose 1 6 biphosphate in the cytosol_0. ATP D tagatose 6 phosphate 1 phosphotransferase, no gene assigned. PROTEIN_ASSOCIATION:AS40.fsa_assembly.RAST.CDS.2904
- H plus + H2CO3 <=> CO2 + H2O in the cytosol_0. carbonate hydro lyase carbon dioxide forming, no gene assigned. PROTEIN_ASSOCIATION:((AS40.fsa_assembly.RAST.CDS.1064 or AS40.fsa_assembly.RAST.CDS.1061) or AS40.fsa_assembly.RAST.CDS.1981)
- H plus + NADH + Butanal => NAD + n Butanol in the cytosol_0. R03544, no gene assigned. PROTEIN_ASSOCIATION:AS40.fsa_assembly.RAST.CDS.3155
- NAD + Ethanol <=> H plus + NADH + Acetaldehyde in the cytosol_0. ethanol NAD plus oxidoreductase, no gene assigned. PROTEIN_ASSOCIATION:(AS40.fsa_assembly.RAST.CDS.3598 or AS40.fsa_assembly.RAST.CDS.3163)
- 2 H2O + NH3 + 6 Cytochrome c3 plus <=> 8 H plus + Nitrite + 6 Cytochrome c2 plus in the cytosol_0. ammonia ferricytochrome c oxidoreductase, no gene assigned. PROTEIN_ASSOCIATION:AS40.fsa_assembly.RAST.CDS.2857
- H plus + NADH + Ubiquinone 8 => NAD + Ubiquinol 8 in the cytosol_0. dihydronicotinamide adenine dinucleotide coenzyme Q reductase, no gene assigned. PROTEIN_ASSOCIATION:((AS40.fsa_assembly.RAST.CDS.2783 or AS40.fsa_assembly.RAST.CDS.668) or AS40.fsa_assembly.RAST.CDS.3154)
- ATP + ribose 5 phosphate <=> H plus + PRPP + AMP in the cytosol_0. ATP D ribose 5 phosphate diphosphotransferase, no gene assigned. PROTEIN_ASSOCIATION:AS40.fsa_assembly.RAST.CDS.1104
- NADP + Isocitrate <=> H plus + NADPH + Oxalosuccinate in the cytosol_0. Isocitrate NADP plus oxidoreductase, no gene assigned. PROTEIN_ASSOCIATION:AS40.fsa_assembly.RAST.CDS.2455
- NAD + S Hydroxyhexanoyl CoA <=> H plus + NADH + 3 Oxohexanoyl CoA in the cytosol_0. S hydroxyhexanoyl CoA NAD plus oxidoreductase, no gene assigned. PROTEIN_ASSOCIATION:AS40.fsa_assembly.RAST.CDS.2218
- 5 H plus + Nitrite + 3 NADPH => 3 NADP + 2 H2O + NH3 in the cytosol_0. Nitrite reductase NADPH, no gene assigned. PROTEIN_ASSOCIATION:((AS40.fsa_assembly.RAST.CDS.2819 or AS40.fsa_assembly.RAST.CDS.2820) or AS40.fsa_assembly.RAST.CDS.1926)
- ATP + NAD <=> H plus + ADP + NADP in the cytosol_0. ATP NAD plus 2 phosphotransferase, no gene assigned. PROTEIN_ASSOCIATION:AS40.fsa_assembly.RAST.CDS.1845
- NAD + Dihydrolipoamide <=> H plus + Lipoamide + NADH in the cytosol_0. Dihydrolipoamide NAD plus oxidoreductase, no gene assigned. PROTEIN_ASSOCIATION:(AS40.fsa_assembly.RAST.CDS.2740 or AS40.fsa_assembly.RAST.CDS.2782)
- NAD + Glycerol <=> H plus + NADH + D Glyceraldehyde in the cytosol_0. Glycerol NAD plus oxidoreductase, no gene assigned. PROTEIN_ASSOCIATION:(AS40.fsa_assembly.RAST.CDS.3163 or AS40.fsa_assembly.RAST.CDS.3598)
- NADP + Protein dithiol <=> H plus + NADPH + Protein disulfide in the cytosol_0. protein dithiol NADP plus oxidoreductase, no gene assigned. PROTEIN_ASSOCIATION:(AS40.fsa_assembly.RAST.CDS.2160 or AS40.fsa_assembly.RAST.CDS.447)
- Fe2 plus + Protoporphyrin <=> 2 H plus + Heme in the cytosol_0. protoheme ferro lyase protoporphyrin forming, no gene assigned. PROTEIN_ASSOCIATION:AS40.fsa_assembly.RAST.CDS.1646
- H2O + Farnesyldiphosphate + Heme => PPi + H plus + hemeO in the cytosol_0. protoheme IX farnesyltransferase, no gene assigned. PROTEIN_ASSOCIATION:AS40.fsa_assembly.RAST.CDS.1675
- H plus + ATP + CMP <=> ADP + CDP in the cytosol_0. ATP CMP phosphotransferase, no gene assigned. PROTEIN_ASSOCIATION:AS40.fsa_assembly.RAST.CDS.2525
- CDP + trdrd => dCDP + H2O + trdox in the cytosol_0. 2 Deoxycytidine diphosphate oxidized thioredoxin 2 oxidoreductase, no gene assigned. PROTEIN_ASSOCIATION:(AS40.fsa_assembly.RAST.CDS.1466 or AS40.fsa_assembly.RAST.CDS.1467)
- ATP + dCDP <=> ADP + dCTP in the cytosol_0. ATP dCDP phosphotransferase, no gene assigned. PROTEIN_ASSOCIATION:AS40.fsa_assembly.RAST.CDS.692
- dCTP + Cytidine <=> H plus + CMP + dCDP in the cytosol_0. dCTP cytidine 5 phosphotransferase, no gene assigned. PROTEIN_ASSOCIATION:AS40.fsa_assembly.RAST.CDS.498
- H plus + NADH + 7 methyl trans oct 2 enoyl ACP => NAD + 7 methyl octanoyl ACP in the cytosol_0. 7 methyl trans oct 2 enoyl ACP NAD plus oxidoreductase A specific, no gene assigned. PROTEIN_ASSOCIATION:AS40.fsa_assembly.RAST.CDS.3756
- NAD + S 3 Hydroxyhexadecanoyl CoA <=> H plus + NADH + 3 Oxopalmitoyl CoA in the cytosol_0. S 3 Hydroxyhexadecanoyl CoA NAD plus oxidoreductase, no gene assigned. PROTEIN_ASSOCIATION:AS40.fsa_assembly.RAST.CDS.2218
- H plus + ATP + dCMP <=> ADP + dCDP in the cytosol_0. ATP dCMP phosphotransferase, no gene assigned. PROTEIN_ASSOCIATION:AS40.fsa_assembly.RAST.CDS.2525
- dCTP + Uridine <=> H plus + dCDP + UMP in the cytosol_0. dCTP uridine 5 phosphotransferase, no gene assigned. PROTEIN_ASSOCIATION:AS40.fsa_assembly.RAST.CDS.498
- 2 NAD + H2O + UDP glucose <=> 3 H plus + 2 NADH + UDPglucuronate in the cytosol_0. UDP glucose NAD plus 6 oxidoreductase, no gene assigned. PROTEIN_ASSOCIATION:(AS40.fsa_assembly.RAST.CDS.1263 or AS40.fsa_assembly.RAST.CDS.477 or AS40.fsa_assembly.RAST.CDS.3009)
- NADP + H2O + Saccharopine <=> H plus + NADPH + L Glutamate + 2 Aminoadipate 6 semialdehyde in the cytosol_0. N6 L 1 3 Dicarboxypropyl L lysine NADP plus oxidoreductase, no gene assigned. PROTEIN_ASSOCIATION:AS40.fsa_assembly.RAST.CDS.1458
- ATP + L Glutamate => ADP + L Glutamyl 5 phosphate in the cytosol_0. ATP L glutamate 5 phosphotransferase, no gene assigned. PROTEIN_ASSOCIATION:(AS40.fsa_assembly.RAST.CDS.58 or AS40.fsa_assembly.RAST.CDS.2185)
- H plus + NADPH + L Glutamyl 5 phosphate => NADP + Phosphate + L Glutamate5 semialdehyde in the cytosol_0. L glutamate 5 semialdehyde NADP plus 5 oxidoreductase phosphorylating, no gene assigned. PROTEIN_ASSOCIATION:(AS40.fsa_assembly.RAST.CDS.2184 or AS40.fsa_assembly.RAST.CDS.57)
- L Glutamate5 semialdehyde => H plus + H2O + 1 Pyrroline 5 carboxylate in the cytosol_0. R03314, no gene assigned. PROTEIN_ASSOCIATION:Unknown
- 4 H plus + UroporphyrinogenI => 4 CO2 + CoproporphyrinogenI in the cytosol_0. Uroporphyrinogen I carboxy lyase, no gene assigned. PROTEIN_ASSOCIATION:AS40.fsa_assembly.RAST.CDS.1638
- H plus + Myristoyl ACP + 1 tetradecanoyl sn glycerol 3 phosphate => ACP + 1 2 ditetradecanoyl sn glycerol 3 phosphate in the cytosol_0. 1 tetradecanoyl sn glycerol 3 phosphate O acyltransferase n C14 0, no gene assigned. PROTEIN_ASSOCIATION:(AS40.fsa_assembly.RAST.CDS.1166 or AS40.fsa_assembly.RAST.CDS.1398)
- CoA + Myristoyl ACP <=> Myristoyl CoA + ACP in the cytosol_0. Acyl carrier protein acetyltransferase, no gene assigned. PROTEIN_ASSOCIATION:AS40.fsa_assembly.RAST.CDS.831
- Acetyl CoA + Myristoyl CoA <=> CoA + 3 Oxopalmitoyl CoA in the cytosol_0. myristoyl CoA acetylCoA C myristoyltransferase, no gene assigned. PROTEIN_ASSOCIATION:AS40.fsa_assembly.RAST.CDS.2217
- H plus + Myristoyl CoA + FAD <=> FADH2 + 2E Tetradecenoyl CoA in the cytosol_0. Tetradecanoyl CoA acceptor 2 3 oxidoreductase, no gene assigned. PROTEIN_ASSOCIATION:AS40.fsa_assembly.RAST.CDS.545
- S 3 Hydroxytetradecanoyl CoA <=> H2O + 2E Tetradecenoyl CoA in the cytosol_0. S 3 Hydroxytetradecanoyl CoA hydro lyase, no gene assigned. PROTEIN_ASSOCIATION:AS40.fsa_assembly.RAST.CDS.1408
- H plus + CoA + Octodecanoyl ACP <=> ACP + strcoa in the cytosol_0. stearyl ACP acyl carrier protein transferase, no gene assigned. PROTEIN_ASSOCIATION:AS40.fsa_assembly.RAST.CDS.831
- ATP + ACP + hexadecenoate => PPi + 2 H plus + AMP + Hexadecenoyl ACP in the cytosol_0. acyl acyl carrier protein synthetase n C16 1, no gene assigned. PROTEIN_ASSOCIATION:AS40.fsa_assembly.RAST.CDS.1334
- H plus + NADH + 15 methyl trans hexa dec 2 enoyl ACP => NAD + 15 methyl hexa decanoyl ACP in the cytosol_0. 15 methyl trans hexa dec 2 enoyl ACP NAD plus oxidoreductase A specific, no gene assigned. PROTEIN_ASSOCIATION:AS40.fsa_assembly.RAST.CDS.3756
- H plus + Orotidylic acid => CO2 + UMP in the cytosol_0. orotidine 5 phosphate carboxy lyase UMP forming, no gene assigned. PROTEIN_ASSOCIATION:AS40.fsa_assembly.RAST.CDS.143
- dATP + Uridine <=> H plus + UMP + dADP in the cytosol_0. dATP uridine 5 phosphotransferase, no gene assigned. PROTEIN_ASSOCIATION:AS40.fsa_assembly.RAST.CDS.498
- NADP + 5 Methyltetrahydrofolate <=> H plus + NADPH + 5 10 Methylenetetrahydrofolate in the cytosol_0. 5 methyltetrahydrofolate NADP plus oxidoreductase, no gene assigned. PROTEIN_ASSOCIATION:AS40.fsa_assembly.RAST.CDS.233
- H plus + NADH + 6 methyl trans oct 2 enoyl ACP => NAD + 6 methyl octanoyl ACP in the cytosol_0. 6 methyl trans oct 2 enoyl ACP NAD plus oxidoreductase A specific, no gene assigned. PROTEIN_ASSOCIATION:AS40.fsa_assembly.RAST.CDS.3756
- H plus + FAD + Octanoyl CoA <=> FADH2 + 2E Octenoyl CoA in the cytosol_0. Octanoyl CoA oxygen 2 oxidoreductase, no gene assigned. PROTEIN_ASSOCIATION:(AS40.fsa_assembly.RAST.CDS.1955 or AS40.fsa_assembly.RAST.CDS.545)
- S Hydroxyoctanoyl CoA <=> H2O + 2E Octenoyl CoA in the cytosol_0. S Hydroxyoctanoyl CoA hydro lyase, no gene assigned. PROTEIN_ASSOCIATION:AS40.fsa_assembly.RAST.CDS.1408
- H plus + Carbamoylphosphate + N2 Succinyl L ornithine => Phosphate + N Succinyl L citrulline in the cytosol_0. carbamoyl phosphate N2 succinyl L ornithine carbamoyltransferase, no gene assigned. PROTEIN_ASSOCIATION:AS40.fsa_assembly.RAST.CDS.2186
- H plus + Malonyl acyl carrierprotein + Hexanoyl ACP => CO2 + ACP + 3 oxooctanoyl acp in the cytosol_0. hexanoyl acyl carrier protein malonyl acyl carrier protein C acyltransferase decarboxylating, no gene assigned. PROTEIN_ASSOCIATION:AS40.fsa_assembly.RAST.CDS.1335
- NADP + R 3 Hydroxyoctanoyl acyl carrier protein <=> H plus + NADPH + 3 oxooctanoyl acp in the cytosol_0. 3R 3 Hydroxyoctanoyl acyl carrier protein NADP plus oxidoreductase, no gene assigned. PROTEIN_ASSOCIATION:AS40.fsa_assembly.RAST.CDS.3035
- 2 H plus + phosphatidylserine ditetradecanoyl => CO2 + phosphatidylethanolamine ditetradecanoyl in the cytosol_0. Phosphatidylserine decarboxylase n C14 0, no gene assigned. PROTEIN_ASSOCIATION:AS40.fsa_assembly.RAST.CDS.707
- 2 H plus + Carbamate => CO2 + NH3 in the cytosol_0. carbamate hydro lyase, no gene assigned. PROTEIN_ASSOCIATION:Unknown
- NAD + 2 Deoxy D gluconate <=> H plus + NADH + 3 Dehydro 2 deoxy D gluconate in the cytosol_0. R04049, no gene assigned. PROTEIN_ASSOCIATION:(AS40.fsa_assembly.RAST.CDS.3654 or AS40.fsa_assembly.RAST.CDS.425)
- H plus + NADH + 12 methyl trans tetra dec 2 enoyl ACP => NAD + 12 methyl tetra decanoyl ACP in the cytosol_0. 12 methyl trans tetra dec 2 enoyl ACP NAD plus oxidoreductase A specific, no gene assigned. PROTEIN_ASSOCIATION:AS40.fsa_assembly.RAST.CDS.3756
- 2 H plus + NADPH + GMP => IMP + NADP + NH3 in the cytosol_0. inosine 5 phosphate NADP plus oxidoreductase aminating, no gene assigned. PROTEIN_ASSOCIATION:AS40.fsa_assembly.RAST.CDS.2911
- IMP + L Aspartate + GTP => 2 H plus + Phosphate + GDP + Adenylosuccinate in the cytosol_0. IMP L aspartate ligase GDP forming, no gene assigned. PROTEIN_ASSOCIATION:AS40.fsa_assembly.RAST.CDS.42
- H plus + NADH + 2 Demethylmenaquinone 8 => NAD + 2 Demethylmenaquinol 8 in the cytosol_0. quinone reductase, no gene assigned. PROTEIN_ASSOCIATION:(AS40.fsa_assembly.RAST.CDS.2783 or AS40.fsa_assembly.RAST.CDS.668)
- Fumarate + 2 Demethylmenaquinol 8 => Succinate + 2 Demethylmenaquinone 8 in the cytosol_0. fumarate reductase, no gene assigned. PROTEIN_ASSOCIATION:Unknown
- H2O + N Succinyl L 2 6 diaminopimelate <=> Succinate + LL 2 6 Diaminopimelate in the cytosol_0. N Succinyl LL 2 6 diaminoheptanedioate amidohydrolase, no gene assigned. PROTEIN_ASSOCIATION:AS40.fsa_assembly.RAST.CDS.886
- L Cysteine + O Succinyl L homoserine <=> H plus + Succinate + L Cystathionine in the cytosol_0. O Succinyl L homoserine succinate lyase adding cysteine, no gene assigned. PROTEIN_ASSOCIATION:(AS40.fsa_assembly.RAST.CDS.2968 or AS40.fsa_assembly.RAST.CDS.264 or AS40.fsa_assembly.RAST.CDS.262)
- 2 H plus + phosphatidylserine dioctadecanoyl => CO2 + phosphatidylethanolamine dioctadecanoyl in the cytosol_0. Phosphatidylserine decarboxylase n C18 0, no gene assigned. PROTEIN_ASSOCIATION:AS40.fsa_assembly.RAST.CDS.707
- H plus + ATP + AMP <=> 2 ADP in the cytosol_0. ATP AMP phosphotransferase, no gene assigned. PROTEIN_ASSOCIATION:AS40.fsa_assembly.RAST.CDS.1713
- H plus + H2O + dCMP => NH3 + dUMP in the cytosol_0. dCMP aminohydrolase, no gene assigned. PROTEIN_ASSOCIATION:AS40.fsa_assembly.RAST.CDS.985
- H2O + dUMP => Phosphate + Deoxyuridine in the cytosol_0. 2 Deoxyuridine 5 monophosphate phosphohydrolase, no gene assigned. PROTEIN_ASSOCIATION:((AS40.fsa_assembly.RAST.CDS.3764 or AS40.fsa_assembly.RAST.CDS.3765) or AS40.fsa_assembly.RAST.CDS.1770 or AS40.fsa_assembly.RAST.CDS.1770 or AS40.fsa_assembly.RAST.CDS.3230)
- ATP + Deoxyuridine => H plus + ADP + dUMP in the cytosol_0. ATP deoxyuridine 5 phosphotransferase, no gene assigned. PROTEIN_ASSOCIATION:AS40.fsa_assembly.RAST.CDS.1174
- 2 H plus + NADH + 2E Dodecenoyl acp => NAD + Dodecanoyl ACP in the cytosol_0. Dodecanoyl acyl carrier protein malonyl CoA C acyltransferasedecarboxylating oxoacyl and enoyl reducing, no gene assigned. PROTEIN_ASSOCIATION:AS40.fsa_assembly.RAST.CDS.3756
- Malonyl acyl carrierprotein + Dodecanoyl ACP => CO2 + ACP + 3 oxotetradecanoyl acp in the cytosol_0. dodecanoyl acyl carrier protein malonyl acyl carrier protein C acyltransferase decarboxylating, no gene assigned. PROTEIN_ASSOCIATION:AS40.fsa_assembly.RAST.CDS.1335
- NADP + HMA <=> NADPH + 3 oxotetradecanoyl acp in the cytosol_0. 3R 3 Hydroxytetradecanoyl acyl carrier protein NADP plus oxidoreductase, no gene assigned. PROTEIN_ASSOCIATION:AS40.fsa_assembly.RAST.CDS.3035
- H plus + CoA + hexadecanoyl acp <=> ACP + Palmitoyl CoA in the cytosol_0. Acyl carrier protein acetyltransferase, no gene assigned. PROTEIN_ASSOCIATION:AS40.fsa_assembly.RAST.CDS.831
- H plus + FAD + Palmitoyl CoA <=> FADH2 + 2E Hexadecenoyl CoA in the cytosol_0. Palmitoyl CoA oxygen 2 oxidoreductase, no gene assigned. PROTEIN_ASSOCIATION:(AS40.fsa_assembly.RAST.CDS.1955 or AS40.fsa_assembly.RAST.CDS.545)
- S 3 Hydroxyhexadecanoyl CoA <=> H2O + 2E Hexadecenoyl CoA in the cytosol_0. S 3 Hydroxyhexadecanoyl CoA hydro lyase, no gene assigned. PROTEIN_ASSOCIATION:AS40.fsa_assembly.RAST.CDS.1408
- H2O + ACP => 2 H plus + Phosphopantetheine + apo ACP in the cytosol_0. Acyl carrier protein 4 pantetheine phosphohydrolase, no gene assigned. PROTEIN_ASSOCIATION:AS40.fsa_assembly.RAST.CDS.2518
- H plus + ATP + CobIyrinate diamide => Triphosphate + Adenosyl cobyrinate diamide in the cytosol_0. ATP cobIyrinic acid a c diamide Cobeta adenosyltransferase, no gene assigned. PROTEIN_ASSOCIATION:AS40.fsa_assembly.RAST.CDS.2121
- 7 8 Dihydroneopterin 3 triphosphate <=> Triphosphate + 6 Pyruvoyltetrahydropterin in the cytosol_0. 2 amino 4 hydroxy 6 erythro 1 2 3 trihydroxypropyl dihydropteridine triphosphate lyase, no gene assigned. PROTEIN_ASSOCIATION:AS40.fsa_assembly.RAST.CDS.526
- AMP + Triphosphate <=> PPi + ADP in the cytosol_0. adenylate kinase Inorganic triphosphate, no gene assigned. PROTEIN_ASSOCIATION:AS40.fsa_assembly.RAST.CDS.1713
- PPi + H plus + ATP <=> ADP + Triphosphate in the cytosol_0. polyphosphate kinase, no gene assigned. PROTEIN_ASSOCIATION:AS40.fsa_assembly.RAST.CDS.3231
- 2 ATP + Reduced Flavoproteins + 2 CbiII <=> 3 H plus + 2 Triphosphate + 2 Adenosyl cobinamide + Oxidized Flavoproteins in the cytosol_0. rxn42230, no gene assigned. PROTEIN_ASSOCIATION:AS40.fsa_assembly.RAST.CDS.2121
- H plus + H2O + Adenine => HYXN + NH3 in the cytosol_0. Adenine aminohydrolase, no gene assigned. PROTEIN_ASSOCIATION:AS40.fsa_assembly.RAST.CDS.2811
- PRPP + HYXN => PPi + H plus + IMP in the cytosol_0. IMP diphosphate phospho D ribosyltransferase, no gene assigned. PROTEIN_ASSOCIATION:AS40.fsa_assembly.RAST.CDS.1713
- H plus + FAD + Lauroyl CoA <=> FADH2 + 2E Dodecenoyl CoA in the cytosol_0. Lauroyl CoA acceptor 2 3 oxidoreductase, no gene assigned. PROTEIN_ASSOCIATION:(AS40.fsa_assembly.RAST.CDS.1955 or AS40.fsa_assembly.RAST.CDS.545)
- S 3 Hydroxydodecanoyl CoA <=> H2O + 2E Dodecenoyl CoA in the cytosol_0. S 3 Hydroxydodecanoyl CoA hydro lyase, no gene assigned. PROTEIN_ASSOCIATION:AS40.fsa_assembly.RAST.CDS.1408
- NAD + 4 Phosphonooxy threonine <=> H plus + NADH + 2 Amino 3 oxo 4 phosphonooxybutyrate in the cytosol_0. NAD dependent threonine 4 phosphate dehydrogenase, no gene assigned. PROTEIN_ASSOCIATION:AS40.fsa_assembly.RAST.CDS.1080
- Pyruvate + dGTP <=> H plus + Phosphoenolpyruvate + dGDP in the cytosol_0. dGTP pyruvate 2 O phosphotransferase, no gene assigned. PROTEIN_ASSOCIATION:AS40.fsa_assembly.RAST.CDS.1338
- Phosphoenolpyruvate + H2O + N Acetyl D mannosamine => Phosphate + Neu5Ac in the cytosol_0. phosphoenolpyruvate N acetyl D mannosamine C 1 carboxyvinyltransferase phosphate hydrolysing 2 carboxy 2 oxoethyl forming, no gene assigned. PROTEIN_ASSOCIATION:(AS40.fsa_assembly.RAST.CDS.289 or AS40.fsa_assembly.RAST.CDS.1251)
- CTP + Neu5Ac => PPi + H plus + CMP N acetylneuraminate in the cytosol_0. CTP N acetylneuraminate cytidylyltransferase, no gene assigned. PROTEIN_ASSOCIATION:AS40.fsa_assembly.RAST.CDS.1252
- NADP + Glycerol 3 phosphate <=> H plus + NADPH + Glycerone phosphate in the cytosol_0. sn Glycerol 3 phosphate NADP plus 2 oxidoreductase, no gene assigned. PROTEIN_ASSOCIATION:AS40.fsa_assembly.RAST.CDS.1053
- H plus + NADPH + 3 Oxooctodecanoyl ACP <=> NADP + 3 Hydroxyoctodecanoyl ACP in the cytosol_0. 3 Hydroxyoctodecanoyl ACP NADP plus oxidoreductase, no gene assigned. PROTEIN_ASSOCIATION:AS40.fsa_assembly.RAST.CDS.3035
- 3 Hydroxyoctodecanoyl ACP <=> H2O + trans Octodec 2 enoyl ACP in the cytosol_0. trans Octodec 2 enoyl ACP hydro lyase, no gene assigned. PROTEIN_ASSOCIATION:AS40.fsa_assembly.RAST.CDS.3029
- NAD + L Histidinol <=> H plus + NADH + L Histidinal in the cytosol_0. L Histidinol NAD plus oxidoreductase, no gene assigned. PROTEIN_ASSOCIATION:AS40.fsa_assembly.RAST.CDS.3048
- H plus + NADPH + O2 + L Kynurenine => NADP + H2O + 3 Hydroxy L kynurenine in the cytosol_0. L Kynurenine NADPH oxygen oxidoreductase 3 hydroxylating, no gene assigned. PROTEIN_ASSOCIATION:AS40.fsa_assembly.RAST.CDS.736
- H2O + 3 Hydroxy L kynurenine => H plus + L Alanine + 3 Hydroxyanthranilate in the cytosol_0. 3 Hydroxy L kynurenine hydrolase, no gene assigned. PROTEIN_ASSOCIATION:AS40.fsa_assembly.RAST.CDS.735
- H2O + L alanylglycine <=> Glycine + L Alanine in the cytosol_0. RXN0 6977c, no gene assigned. PROTEIN_ASSOCIATION:AS40.fsa_assembly.RAST.CDS.2322
- H2O + gly asp L <=> Glycine + L Aspartate in the cytosol_0. RXN0 6987c, no gene assigned. PROTEIN_ASSOCIATION:AS40.fsa_assembly.RAST.CDS.2322
- H2O + Gly Phe <=> Glycine + L Phenylalanine in the cytosol_0. Gly Phe aminopeptidase, no gene assigned. PROTEIN_ASSOCIATION:AS40.fsa_assembly.RAST.CDS.2322
- H2O + Glycine + 5 10 Methylenetetrahydrofolate <=> L Serine + Tetrahydrofolate in the cytosol_0. 5 10 Methylenetetrahydrofolate glycine hydroxymethyltransferase, no gene assigned. PROTEIN_ASSOCIATION:AS40.fsa_assembly.RAST.CDS.3375
- Acetyl CoA + L Serine => CoA + O Acetyl L serine in the cytosol_0. acetyl CoA L serine O acetyltransferase, no gene assigned. PROTEIN_ASSOCIATION:(AS40.fsa_assembly.RAST.CDS.1261 or AS40.fsa_assembly.RAST.CDS.239)
- O Acetyl L serine + H2S2O3 + trdrd => H plus + L Cysteine + Acetate + Sulfite + trdox in the cytosol_0. O3 acetyl L serine thiosulfate 2 amino 2 carboxyethyltransferase reducing L cysteine forming, no gene assigned. PROTEIN_ASSOCIATION:AS40.fsa_assembly.RAST.CDS.238
- CoA + ATP + Acetate => PPi + H plus + Acetyl CoA + AMP in the cytosol_0. Acetate CoA ligase AMP forming, no gene assigned. PROTEIN_ASSOCIATION:AS40.fsa_assembly.RAST.CDS.1991
- Acetyl CoA + Phosphate => CoA + Acetylphosphate in the cytosol_0. acetyl CoA phosphate acetyltransferase, no gene assigned. PROTEIN_ASSOCIATION:AS40.fsa_assembly.RAST.CDS.229
- ADP + Acetylphosphate => ATP + Acetate in the cytosol_0. ATP acetate phosphotransferase, no gene assigned. PROTEIN_ASSOCIATION:AS40.fsa_assembly.RAST.CDS.230
- 3 Hydroxy 3 4 methylpent 3 en 1 ylglutaryl CoA <=> Acetate + 7 Methyl 3 oxo 6 octenoyl CoA in the cytosol_0. 3 hydroxy 3 4 methylpent 3 en 1 ylglutaryl CoA acetate lyase 7 methyl 3 oxooct 6 enoyl CoA forming, no gene assigned. PROTEIN_ASSOCIATION:AS40.fsa_assembly.RAST.CDS.2406
- H2O + N Acetylornithine <=> Acetate + Ornithine in the cytosol_0. N2 Acetyl L ornithine amidohydrolase, no gene assigned. PROTEIN_ASSOCIATION:AS40.fsa_assembly.RAST.CDS.886
- H2O + UDP 3 O beta hydroxymyristoyl N acetylglucosamine <=> Acetate + UDP 3 O beta hydroxymyristoyl D glucosamine in the cytosol_0. UDP 3 O 3R 3 hydroxymyristoyl N acetylglucosamine amidohydrolase, no gene assigned. PROTEIN_ASSOCIATION:AS40.fsa_assembly.RAST.CDS.3029
- H2O + N Acetyl L citrulline <=> Acetate + Citrulline in the cytosol_0. N acetyl L citrulline amidohydrolase, no gene assigned. PROTEIN_ASSOCIATION:AS40.fsa_assembly.RAST.CDS.886
- ATP + L Aspartate + Citrulline => PPi + 2 H plus + AMP + L Argininosuccinate in the cytosol_0. L Citrulline L aspartate ligase AMP forming, no gene assigned. PROTEIN_ASSOCIATION:AS40.fsa_assembly.RAST.CDS.2180
- H2O + Formamidopyrimidine nucleoside triphosphate <=> H plus + Formate + 2 5 Diaminopyrimidine nucleoside triphosphate in the cytosol_0. formamidopyrimidine nucleoside triphosphate amidohydrolase, no gene assigned. PROTEIN_ASSOCIATION:(AS40.fsa_assembly.RAST.CDS.2738 or AS40.fsa_assembly.RAST.CDS.192)
- NAD + Formate => NADH + CO2 in the cytosol_0. Formate NAD plus oxidoreductase, no gene assigned. PROTEIN_ASSOCIATION:AS40.fsa_assembly.RAST.CDS.2818
- NAD + H2O + AIR <=> 4 H plus + NADH + 2 Formate + 4 Amino 5 phosphomethyl 2 methylpyrimidine in the cytosol_0. 4 amino 2 methyl 5 phosphomethylpyrimidine synthetase, no gene assigned. PROTEIN_ASSOCIATION:AS40.fsa_assembly.RAST.CDS.2473
- S Adenosyl L methionine + AIR <=> H plus + Formate + L Methionine + 5 Deoxyadenosine + 4 Amino 5 phosphomethyl 2 methylpyrimidine + CO in the cytosol_0. thiC gene name, no gene assigned. PROTEIN_ASSOCIATION:AS40.fsa_assembly.RAST.CDS.2473
- H2O + trdox + L Methionine <=> trdrd + L Methionine S oxide in the cytosol_0. L methionine oxidized thioredoxin S oxidoreductase, no gene assigned. PROTEIN_ASSOCIATION:(AS40.fsa_assembly.RAST.CDS.726 or AS40.fsa_assembly.RAST.CDS.876 or AS40.fsa_assembly.RAST.CDS.872)
- H2S2O3 + trdrd + O Acetyl L homoserine => H plus + Homocysteine + Acetate + Sulfite + trdox in the cytosol_0. O acetyl L homoserine acetate lyase L homocysteine forming, no gene assigned. PROTEIN_ASSOCIATION:(AS40.fsa_assembly.RAST.CDS.2968 or AS40.fsa_assembly.RAST.CDS.264 or AS40.fsa_assembly.RAST.CDS.262)
- H2O + NO + Oxidized azurin <=> 2 H plus + Nitrite + Reduced azurin in the cytosol_0. nitric oxide oxidized azurin oxidoreductase, no gene assigned. PROTEIN_ASSOCIATION:AS40.fsa_assembly.RAST.CDS.940
- H plus + NADH + 8 methyl trans dec 2 enoyl ACP => NAD + 8 methyl decanoyl ACP in the cytosol_0. 8 methyl trans dec 2 enoyl ACP NAD plus oxidoreductase A specific, no gene assigned. PROTEIN_ASSOCIATION:AS40.fsa_assembly.RAST.CDS.3756
- H plus + NADH + 14 methyl trans pentadec 2 enoyl ACP => NAD + 14 methyl pentadecanoyl ACP in the cytosol_0. 14 methyl trans pentadec 2 enoyl ACP NAD plus oxidoreductase A specific, no gene assigned. PROTEIN_ASSOCIATION:AS40.fsa_assembly.RAST.CDS.3756
- H plus + NADH + 13 methyl trans tetra dec 2 enoyl ACP => NAD + 13 methyl tetra decanoyl ACP in the cytosol_0. 13 methyl trans tetra dec 2 enoyl ACP NAD plus oxidoreductase A specific, no gene assigned. PROTEIN_ASSOCIATION:AS40.fsa_assembly.RAST.CDS.3756